Pathway: RNA degradation - Ralstonia pseudosolanacearum FQY_4
KEGG pathway rse03018
Organism: Ralstonia pseudosolanacearum FQY_4 (Prokaryotes > Bacteria > Betaproteobacteria > Ralstonia)
Genes are placed on KEGG's reference pathway by orthology. The organism may not use every step.
Class: Genetic Information Processing > Folding, sorting and degradation

Genes
- F504_2744: Adenosine (5')-pentaphospho-(5'')-adenosine pyrophosphohydrolase [K08311; EC 3.6.1.-]
- F504_1007: Ribonuclease E [K08300; EC 3.1.26.12]
- F504_1154: Enolase [K01689; EC 4.2.1.11]
- F504_2021: Polyribonucleotide nucleotidyltransferase [K00962; EC 2.7.7.8]
- rhlE (F504_552): ATP-dependent RNA helicase RhlE [K11927; EC 5.6.2.7]
- F504_2169: ATP-dependent RNA helicase [K11927; EC 5.6.2.7]
- F504_1254: 3'-to-5' exoribonuclease RNase R [K12573; EC 3.1.13.1]
- recQ (F504_2995): ATP-dependent DNA helicase RecQ [K03654; EC 5.6.2.4]
- F504_2532: Chaperone protein DnaK [K04043]
- dnaK (F504_4310): Chaperone protein DnaK [K04043]
- F504_651: Heat shock protein 60 family chaperone GroEL [K04077; EC 5.6.1.7]
- groEL (F504_4314): Heat shock protein 60 family chaperone GroEL [K04077; EC 5.6.1.7]
- hfq (F504_1246): RNA-binding protein Hfq [K03666]
- F504_1827: Polyphosphate kinase [K00937; EC 2.7.4.1]
- F504_2524: Poly(A) polymerase [K00970; EC 2.7.7.19]
